Porphyrin and chlorophyll metabolism in Lactobacillus casei (strain LC2W)
Subsystem of Path2Models BMID000000142054, a genome-scale metabolic model of Lactobacillus casei (strain LC2W). It holds 2 reactions and 2 genes.
The model assigns no subsystems; reactions are grouped by the KEGG pathway of their KEGG reaction, so a group may be only a fragment of its pathway. Arrows are two-way because the pipeline did not curate directions.

1. L-glutamate:tRNA(Glu) ligase (AMP-forming) (MNXR48752_i), EC 6.1.1.17, 6.1.1.24
   ATP + L-glutamate + tRNA(Glu) ⇌ diphosphate(3-) + AMP + L-glutamyl-tRNA(Glu)  (intracellular)
   Genes: LC2W_2476

2. protoheme ferro-lyase (protoporphyrin-forming) (MNXR55401_i), EC 4.99.1.1
   2 H(+) + heme b ⇌ Fe(2+) + Protoporphyrin  (intracellular)
   Genes: LC2W_2118